Nitrogen metabolism in Cryptobacterium curtum DSM 15641
Subsystem of EMBL GEMs Cryptobacterium curtum DSM 15641, a genome-scale metabolic model of Cryptobacterium curtum DSM 15641. It holds 3 reactions and 1 gene.
The model file names no subsystems; reactions are grouped by the subsystem or pathway that their identifiers have in BiGG, VMH, KEGG or MetaCyc, so a group may be only a fragment of its pathway.

- ATP + CO2 + Ammonium ⇌ ADP + Carbamoyl phosphate + 2 H+ in the cytosol. Carbamate kinase (EC 2.7.2.2), encoded by WP_012803058.1.
- 3 Ubiquinol-8 [cytosol] + 2 H+ [periplasm] + Nitrite [periplasm] → 3 Ubiquinone-8 [cytosol] + 2 H2O [periplasm] + Ammonium [periplasm]. Nitrite Reductase (Ubiquinole-8, periplasm), no gene assigned.
- 3 Menaquinol 8 [cytosol] + 2 H+ [periplasm] + Nitrite [periplasm] → 3 Menaquinone 8 [cytosol] + 2 H2O [periplasm] + Ammonium [periplasm]. Nitrite Reductase (Menaquinole-8, periplasm), no gene assigned.